Generic genome-scale metabolic model of Homo sapiens (QuantitativeBiology/ai-hackathon-humangem): Transport reactions (part 17 of 22)
Organism: Homo sapiens
4018 reactions and 538 genes.

2901. Transport of adipic acid, Diffusion, EC 3.1.1.4
   adipic acid [cytosol] <=> adipic acid [extracellular]
   Evidence: PMID 20086080, 16829065, 19801636, 10446294

2902. Secretion of 2-hydroxyadipic acid, EC 3.1.1.4
   2-hydroxyadipic acid [cytosol] <=> 2-hydroxyadipic acid [extracellular]

2903. Transport of Allantoin, EC 3.1.1.4
   allantoin [cytosol] <=> allantoin [extracellular]

2904. Transport of S-Adenosyl-L-Methionine, Paracellular Transport, EC 3.1.1.4
   SAM [cytosol] <=> SAM [extracellular]
   Evidence: PMID 15901349

2905. Secretion of 19-Hydroxyandrost-4-Ene-3, 17-Dione, EC 3.1.2.2
   19-Hydroxyandrost-4-Ene-3,17-Dione [cytosol] <=> 19-Hydroxyandrost-4-Ene-3,17-Dione [extracellular]

2906. Transport of Biliverdin, EC 3.1.2.2
   biliverdin [cytosol] + Na+ [cytosol] <=> biliverdin [extracellular] + Na+ [extracellular]

2907. (S)-2-Aminobutanoate, EC 3.1.2.2
   (S)-2-aminobutanoate [cytosol] <=> (S)-2-aminobutanoate [extracellular]

2908. Transport of N-Acetylmethionine, Extracellular, EC 3.1.4.2
   Na+ [cytosol] + N-acetylmethionine [cytosol] <=> Na+ [extracellular] + N-acetylmethionine [extracellular]
   Genes: SLC13A3
   Evidence: PMID 15337171, 21554324

2909. Transport of N-Acetylmethionine, Intracellular, EC 3.5.1.17
   N-acetylmethionine [cytosol] <=> N-acetylmethionine [mitochondria]
   Evidence: PMID 15337171, 21554324

2910. Transport of Lithocholate, Intracellular
   lithocholate [endoplasmic reticulum] <=> lithocholate [cytosol]

2911. Transport of Lithocholate, Active Transport, EC 6.3.2.11
   ATP [cytosol] + H2O [cytosol] + lithocholate [cytosol] => ADP [cytosol] + H+ [cytosol] + lithocholate [extracellular] + Pi [cytosol]
   Genes: ABCB11 or ABCC3 or ABCC11
   Evidence: PMID 19498215

2912. Transport of Lithocholate, Sodium Symport
   lithocholate [cytosol] + Na+ [cytosol] <=> lithocholate [extracellular] + Na+ [extracellular]
   Genes: SLC10A1
   Evidence: PMID 19498215

2913. Transport of Lithocholate, Intracellular
   lithocholate [peroxisome] <=> lithocholate [cytosol]

2914. Transport of Deoxycholate
   3alpha,12alpha-dihydroxy-5beta-cholanate [cytosol] + ATP [cytosol] + H2O [cytosol] => 3alpha,12alpha-dihydroxy-5beta-cholanate [extracellular] + ADP [cytosol] + H+ [cytosol] + Pi [cytosol]
   Genes: ABCB11 or ABCC3 or ABCC11

2915. Transport of 13(S)-HPODE, Active
   13(S)-HPODE [cytosol] + ATP [cytosol] + H2O [cytosol] => 13(S)-HPODE [extracellular] + ADP [cytosol] + H+ [cytosol] + Pi [cytosol]
   Evidence: PMID 9831619, 5555776, 23104810

2916. Transport of 13(S)-HPODE, Diffusion
   13(S)-HPODE [cytosol] <=> 13(S)-HPODE [extracellular]

2917. Transport of 5(S)-HETE, Active Transport
   5(S)-HETE [cytosol] + ATP [cytosol] + H2O [cytosol] => 5(S)-HETE [extracellular] + ADP [cytosol] + H+ [cytosol] + Pi [cytosol]
   Evidence: PMID 9831619, 5555776, 23104810

2918. Transport of 5(S)-HETE, Diffusion
   5(S)-HETE [cytosol] <=> 5(S)-HETE [extracellular]

2919. Transport of Taurodeoxycholate
   ATP [cytosol] + H2O [cytosol] + taurodeoxycholate [cytosol] => ADP [cytosol] + H+ [cytosol] + Pi [cytosol] + taurodeoxycholate [extracellular]
   Genes: ABCB11 or ABCC3 or ABCC11

2920. transport of biomass (cytosol to extracellular)
   biomass [cytosol] => biomass [extracellular]

2921. Transport of Prostaglandin A2, Intracellular
   prostaglandin A2 [mitochondria] <=> prostaglandin A2 [cytosol]

2922. Transport of Prostaglandin A2, Intracellular
   prostaglandin A2 [endoplasmic reticulum] <=> prostaglandin A2 [cytosol]

2923. acyl-CoA pool transport (Cytosol to Peroxisome)
   acyl-CoA pool [cytosol] <=> acyl-CoA pool [peroxisome]

2924. TAG-chylomicron pool transport (Cytosol to Extracellular)
   TAG-chylomicron pool [cytosol] => TAG-chylomicron pool [extracellular]

2925. TAG-chylomicron pool transport (Cytosol to Lysosome)
   TAG-chylomicron pool [cytosol] <=> TAG-chylomicron pool [lysosome]

2926. 1,2-diacylglycerol-LD-PC pool transport(Cytosol to Golgi apparatus)
   1,2-diacylglycerol-LD-PC pool [cytosol] <=> 1,2-diacylglycerol-LD-PC pool [Golgi apparatus]

2927. transport of 1,2-diacylglycerol-LD-PC pool (cytosol to nucleus)
   1,2-diacylglycerol-LD-PC pool [cytosol] <=> 1,2-diacylglycerol-LD-PC pool [nucleus]
   Evidence: PMID 29937227, 32530796
   Note: Lipid with no transporter: the outer nuclear membrane is continuous with the ER and joins the inner nuclear membrane at the nuclear pores, so the lipid reaches the nuclear envelope and inner nuclear membrane by lateral diffusion in this continuous membrane (PMID:29937227, PMID:32530796).

2928. 1,2-diacylglycerol-LD-PC pool transport(Cytosol to Extracellular)
   1,2-diacylglycerol-LD-PC pool [cytosol] => 1,2-diacylglycerol-LD-PC pool [extracellular]

2929. transport of 1,2-diacylglycerol-LD-PI pool (cytosol to nucleus)
   1,2-diacylglycerol-LD-PI pool [cytosol] <=> 1,2-diacylglycerol-LD-PI pool [nucleus]
   Evidence: PMID 29937227, 32530796
   Note: Lipid with no transporter: the outer nuclear membrane is continuous with the ER and joins the inner nuclear membrane at the nuclear pores, so the lipid reaches the nuclear envelope and inner nuclear membrane by lateral diffusion in this continuous membrane (PMID:29937227, PMID:32530796).

2930. CDP-diacylglycerol-CL pool transport(Cytosol to Mitochondria)
   CDP-diacylglycerol-CL pool [cytosol] <=> CDP-diacylglycerol-CL pool [mitochondria]

2931. fatty acid-chylomicron pool transport(Cytosol to Extracellular)
   fatty acid-chylomicron pool [cytosol] => fatty acid-chylomicron pool [extracellular]

2932. fatty acid-VLDL pool transport(Cytosol to Extracellular)
   fatty acid-VLDL pool [cytosol] => fatty acid-VLDL pool [extracellular]

2933. phosphatidate-LD-PI pool transport(Cytosol to Mitochondria)
   phosphatidate-LD-PI pool [cytosol] <=> phosphatidate-LD-PI pool [mitochondria]

2934. phosphatidate-LD-PI pool transport(Cytosol to Endoplasmic reticulum)
   phosphatidate-LD-PI pool [cytosol] <=> phosphatidate-LD-PI pool [endoplasmic reticulum]

2935. phosphatidate-LD-PI pool transport (Cytosol to Golgi apparatus)
   phosphatidate-LD-PI pool [cytosol] <=> phosphatidate-LD-PI pool [Golgi apparatus]

2936. phosphatidate-LD-PS pool transport (Cytosol to Endoplasmic reticulum)
   phosphatidate-LD-PS pool [cytosol] <=> phosphatidate-LD-PS pool [endoplasmic reticulum]

2937. phosphatidate-LD-PS pool transport (Cytosol to Golgi apparatus)
   phosphatidate-LD-PS pool [cytosol] <=> phosphatidate-LD-PS pool [Golgi apparatus]

2938. protein transport (Cytosol to Endoplasmic reticulum)
   [protein] [cytosol] <=> [protein] [endoplasmic reticulum]

2939. N-formyl-L-glutamate transport (Cytosol to Extracellular)
   N-formyl-L-glutamate [cytosol] => N-formyl-L-glutamate [extracellular]

2940. transport of alpha-muricholic acid (cytosol to extracellular)
   ATP [cytosol] + H2O [cytosol] + alpha-muricholic acid [cytosol] => ADP [cytosol] + H+ [cytosol] + Pi [cytosol] + alpha-muricholic acid [extracellular]
   Genes: ABCB11 or ABCC3
   Evidence: PMID 2018466, 6861760

2941. transport of beta-muricholic acid (cytosol to extracellular)
   ATP [cytosol] + H2O [cytosol] + beta-muricholic acid [cytosol] => ADP [cytosol] + H+ [cytosol] + Pi [cytosol] + beta-muricholic acid [extracellular]
   Genes: ABCB11 or ABCC3
   Evidence: PMID 2018466, 6861760

2942. transport of tauro-alpha-muricholic acid (cytosol to extracellular)
   ATP [cytosol] + H2O [cytosol] + tauro-alpha-muricholic acid [cytosol] => ADP [cytosol] + H+ [cytosol] + Pi [cytosol] + tauro-alpha-muricholic acid [extracellular]
   Genes: ABCB11 or ABCC3
   Evidence: PMID 17404808, 19498215

2943. transport of taurodehydrocholic acid (cytosol to extracellular)
   ATP [cytosol] + H2O [cytosol] + taurodehydrocholic acid [cytosol] => ADP [cytosol] + H+ [cytosol] + Pi [cytosol] + taurodehydrocholic acid [extracellular]
   Genes: ABCB11 or ABCC3
   Evidence: PMID 17404808, 19498215

2944. transport of glycohyocholic acid (cytosol to extracellular)
   ATP [cytosol] + H2O [cytosol] + glycohyocholic acid [cytosol] => ADP [cytosol] + H+ [cytosol] + Pi [cytosol] + glycohyocholic acid [extracellular]
   Genes: ABCB11 or ABCC3
   Evidence: PMID 17404808, 19498215

2945. transport of murideoxycholic acid (cytosol to extracellular)
   ATP [cytosol] + H2O [cytosol] + murideoxycholic acid [cytosol] => ADP [cytosol] + H+ [cytosol] + Pi [cytosol] + murideoxycholic acid [extracellular]
   Genes: ABCB11 or ABCC3
   Evidence: PMID 17404808, 19498215

2946. transport of glycodehydrocholic acid (cytosol to extracellular)
   ATP [cytosol] + H2O [cytosol] + glycodehydrocholic acid [cytosol] => ADP [cytosol] + H+ [cytosol] + Pi [cytosol] + glycodehydrocholic acid [extracellular]
   Genes: ABCB11 or ABCC3
   Evidence: PMID 17404808, 19498215

2947. transport of tauro-beta-muricholic acid (cytosol to extracellular)
   ATP [cytosol] + H2O [cytosol] + tauro-beta-muricholic acid [cytosol] => ADP [cytosol] + H+ [cytosol] + Pi [cytosol] + tauro-beta-muricholic acid [extracellular]
   Genes: ABCB11 or ABCC3
   Evidence: PMID 17404808, 19498215

2948. transport of tauro-omega-muricholic acid (cytosol to extracellular)
   ATP [cytosol] + H2O [cytosol] + tauro-omega-muricholic acid [cytosol] => ADP [cytosol] + H+ [cytosol] + Pi [cytosol] + tauro-omega-muricholic acid [extracellular]
   Genes: ABCB11 or ABCC3
   Evidence: PMID 17404808, 19498215

2949. transport of glycohyodeoxycholic acid (cytosol to extracellular)
   ATP [cytosol] + H2O [cytosol] + glycohyodeoxycholic acid [cytosol] => ADP [cytosol] + H+ [cytosol] + Pi [cytosol] + glycohyodeoxycholic acid [extracellular]
   Genes: ABCB11 or ABCC3
   Evidence: PMID 17404808, 19498215

2950. Transport of Lipoxin A4, Proton Symport
   H+ [cytosol] + lipoxin A4 [cytosol] <=> H+ [extracellular] + lipoxin A4 [extracellular]
   Evidence: PMID 7810593

2951. Transport of Lipoxin B4, Proton Symport
   H+ [cytosol] + lipoxin B4 [cytosol] <=> H+ [extracellular] + lipoxin B4 [extracellular]
   Evidence: PMID 7810593

2952. Transport of Anandamide, Diffusion
   anandamide [cytosol] <=> anandamide [extracellular]
   Evidence: PMID 15979096, 15930521

2953. Transport of 5, 6-EET, Active Transport
   5,6-EET [cytosol] + ATP [cytosol] + H2O [cytosol] => 5,6-EET [extracellular] + ADP [cytosol] + H+ [cytosol] + Pi [cytosol]
   Evidence: PMID 9831619, 5555776, 23104810

2954. Transport of 5, 6-EET, Diffusion
   5,6-EET [cytosol] <=> 5,6-EET [extracellular]

2955. Transport of 8, 9-EET, Diffusion
   8,9-EET [cytosol] <=> 8,9-EET [extracellular]

2956. Transport of 8, 9-EET, Active Transport
   8,9-EET [cytosol] + ATP [cytosol] + H2O [cytosol] => 8,9-EET [extracellular] + ADP [cytosol] + H+ [cytosol] + Pi [cytosol]
   Evidence: PMID 9831619, 5555776, 23104810

2957. Transport of 9 (10)-Epome, Active Transport
   9(10)-EpOME [cytosol] + ATP [cytosol] + H2O [cytosol] => 9(10)-EpOME [extracellular] + ADP [cytosol] + H+ [cytosol] + Pi [cytosol]
   Evidence: PMID 9831619, 5555776, 23104810

2958. Transport of 9 (10)-Epome, Diffusion
   9(10)-EpOME [cytosol] <=> 9(10)-EpOME [extracellular]

2959. Transport of 12 (13)-Epome, FATP
   12(13)-EpOME [cytosol] + ATP [cytosol] + H2O [cytosol] => 12(13)-EpOME [extracellular] + ADP [cytosol] + H+ [cytosol] + Pi [cytosol]
   Evidence: PMID 9831619, 5555776, 23104810

2960. Transport of 12 (13)-Epome, Diffusion
   12(13)-EpOME [cytosol] <=> 12(13)-EpOME [extracellular]

2961. Transport of 6-Oxo-Prostaglandin F1Alpha, Intracellular
   6-oxo-prostaglandin F1alpha [endoplasmic reticulum] <=> 6-oxo-prostaglandin F1alpha [cytosol]

2962. transport of 5beta-cholestane-3alpha,7alpha,12alpha,2... (cytosol to extracellular)
   5beta-cholestane-3alpha,7alpha,12alpha,24s,25-pentol [cytosol] + ATP [cytosol] + H2O [cytosol] => 5beta-cholestane-3alpha,7alpha,12alpha,24s,25-pentol [extracellular] + ADP [cytosol] + H+ [cytosol] + Pi [cytosol]
   Genes: ABCB11 or ABCC3

2963. Active Transport of 8-Dehydrocholesterol
   ATP [cytosol] + H2O [cytosol] + 8-Dehydrocholesterol [cytosol] => ADP [cytosol] + H+ [cytosol] + Pi [cytosol] + 8-Dehydrocholesterol [extracellular]

2964. Transport of 8-Dehydrocholesterol, Diffusion
   8-Dehydrocholesterol [cytosol] <=> 8-Dehydrocholesterol [extracellular]

2965. Transport of Acetyl-Alanine
   N-acetyl-L-alanine [cytosol] <=> N-acetyl-L-alanine [extracellular]

2966. Transport of N-Acetyl-L-Asparagine
   N-acetyl-L-asparagine [cytosol] <=> N-acetyl-L-asparagine [extracellular]

2967. Transport of 6-Trans-Leukotriene B4, Active Transport
   6-trans-LTB4 [cytosol] + ATP [cytosol] + H2O [cytosol] => 6-trans-LTB4 [extracellular] + ADP [cytosol] + H+ [cytosol] + Pi [cytosol]
   Evidence: PMID 7966417

2968. Transport of Androsterone Sulfate
   androsterone sulfate [cytosol] <=> androsterone sulfate [extracellular]
   Evidence: PMID 20649839, 16317684

2969. Transport of 5, 12, 20-Trihete, Active Transport
   5,12,20-TriHETE [cytosol] + ATP [cytosol] + H2O [cytosol] => 5,12,20-TriHETE [extracellular] + ADP [cytosol] + H+ [cytosol] + Pi [cytosol]
   Evidence: PMID 7966417

2970. Transport of Leukotriene B5, Active Transport
   ATP [cytosol] + H2O [cytosol] + leukotriene B5 [cytosol] => ADP [cytosol] + H+ [cytosol] + leukotriene B5 [extracellular] + Pi [cytosol]
   Evidence: PMID 7966417

2971. Intracellular Transport of Cortisone
   cortisone [endoplasmic reticulum] <=> cortisone [cytosol]
   Evidence: PMID 20649839, 16317684

2972. Extracellular Transport of Cortisone
   cortisone [cytosol] <=> cortisone [extracellular]
   Evidence: PMID 20649839, 16317684

2973. Transport of dodecanedioic acid by FATP
   ATP [cytosol] + H2O [cytosol] + dodecanedioic acid [cytosol] => ADP [cytosol] + H+ [cytosol] + Pi [cytosol] + dodecanedioic acid [extracellular]
   Evidence: PMID 24653705, 9831619, 5555776, 23104810

2974. Transport of dodecanedioic acid by Diffusion
   dodecanedioic acid [cytosol] <=> dodecanedioic acid [extracellular]

2975. Transport of N-Formimidoyl-L-Glutamate
   N-formimino-L-glutamate [cytosol] <=> N-formimino-L-glutamate [extracellular]

2976. Transport of Galactitol
   galactitol [cytosol] <=> galactitol [extracellular]

2977. Transport of Glycerol-2-Phosphate
   2 H+ [cytosol] + Glycerol 2-Phosphate [cytosol] <=> 2 H+ [extracellular] + Glycerol 2-Phosphate [extracellular]

2978. Transport of Hexadecanediocacid by FATP
   ATP [cytosol] + H2O [cytosol] + Hexadecanediocacid [cytosol] => ADP [cytosol] + H+ [cytosol] + Pi [cytosol] + Hexadecanediocacid [extracellular]
   Evidence: PMID 24653705, 9831619, 5555776, 23104810

2979. Transport of Hexadecanediocacid by Diffusion
   Hexadecanediocacid [cytosol] <=> Hexadecanediocacid [extracellular]
   Evidence: PMID 10331655, 11478366

2980. Transport of Homogentisate
   homogentisate [cytosol] <=> homogentisate [extracellular]

2981. Transport of Homocitrulline
   Homocitrulline [cytosol] <=> Homocitrulline [extracellular]

2982. transport of 3-(3-Hydroxy-Phenyl)Propionate (cytosol to extracellular)
   H+ [extracellular] + 3-(3-Hydroxy-Phenyl)Propionate [extracellular] <=> H+ [cytosol] + 3-(3-Hydroxy-Phenyl)Propionate [cytosol]
   Evidence: PMID 15479001, 12663291, 12739169

2983. Transport of Hexanoate, Peroxisome
   hexanoyl-CoA [peroxisome] <=> hexanoyl-CoA [cytosol]

2984. transport of hexanoyl-CoA (cytosol to mitochondria)
   hexanoyl-CoA [cytosol] <=> hexanoyl-CoA [mitochondria]
   Genes: DBI

2985. Transport of Hexanoate, Cytosol
   hexanoyl-CoA [cytosol] <=> hexanoyl-CoA [extracellular]

2986. Transport of W-Carboxy Leukotriene B4, Active Transport
   20-COOH-LTB4 [cytosol] + ATP [cytosol] + H2O [cytosol] => 20-COOH-LTB4 [extracellular] + ADP [cytosol] + H+ [cytosol] + Pi [cytosol]
   Evidence: PMID 7966417

2987. Transport of W-Hydroxyl Leukotriene B4, Intracellular Transport
   20-OH-LTB4 [endoplasmic reticulum] + ATP [endoplasmic reticulum] + H2O [endoplasmic reticulum] => 20-OH-LTB4 [cytosol] + ADP [endoplasmic reticulum] + H+ [endoplasmic reticulum] + Pi [endoplasmic reticulum]
   Evidence: PMID 7966417

2988. Transport of W-Hydroxyl Leukotriene B4, Active Transport
   20-OH-LTB4 [cytosol] + ATP [cytosol] + H2O [cytosol] => 20-OH-LTB4 [extracellular] + ADP [cytosol] + H+ [cytosol] + Pi [cytosol]
   Evidence: PMID 7966417

2989. Transport of L-Pipecolic Acid by Sodium Symport, Extracellular
   L-pipecolate [cytosol] + Na+ [cytosol] <=> L-pipecolate [extracellular] + Na+ [extracellular]
   Evidence: PMID 7464982

2990. Transport of L-Pipecolic Acid by Sodium Symport, Intracellular
   L-pipecolate [cytosol] + Na+ [cytosol] <=> L-pipecolate [peroxisome] + Na+ [peroxisome]
   Evidence: PMID 7464982

2991. Transport of Lathosterol, Energy Dependant
   ATP [cytosol] + H2O [cytosol] + lathosterol [cytosol] => ADP [cytosol] + H+ [cytosol] + lathosterol [extracellular] + Pi [cytosol]

2992. Transport of Lathosterol, Diffusion
   lathosterol [cytosol] <=> lathosterol [extracellular]

2993. Transport of (R)-Mevalonate
   (R)-mevalonate [cytosol] <=> (R)-mevalonate [extracellular]
   Evidence: PMID 3643925

2994. Transport of Myo-Inositol 1-Phosphate, Proton Symport
   H+ [extracellular] + inositol-1-phosphate [extracellular] <=> H+ [cytosol] + inositol-1-phosphate [cytosol]
   Evidence: PMID 8145081

2995. transport of inositol-1-phosphate (cytosol to nucleus)
   inositol-1-phosphate [cytosol] <=> inositol-1-phosphate [nucleus]

2996. Transport of N- (Omega)-Hydroxyarginine, Diffusion
   N-(omega)-hydroxyarginine [cytosol] <=> N-(omega)-hydroxyarginine [extracellular]

2997. Transport of Phenylacetate by Diffusion
   phenylacetate [cytosol] <=> phenylacetate [extracellular]

2998. Transport of Erythro-5-Hydroxy-L-Lysinium, Diffusion
   L-hydroxylysine [cytosol] <=> L-hydroxylysine [extracellular]

2999. Transport of O-Phospho-L-Serine, Diffusion
   3-phosphoserine [cytosol] <=> 3-phosphoserine [extracellular]

3000. Transport of L-Saccharopinate, Intracellular
   saccharopine [cytosol] <=> saccharopine [mitochondria]

3001. Transport of L-Saccharopinate, Extracellular
   saccharopine [cytosol] <=> saccharopine [extracellular]

3002. Transport of Sebacic Acid by Diffusion
   sebacic acid [cytosol] <=> sebacic acid [extracellular]
   Evidence: PMID 20086080, 16829065, 19801636, 10446294

3003. Transport of suberic acid by Diffusion
   suberic acid [cytosol] <=> suberic acid [extracellular]
   Evidence: PMID 20086080, 16829065, 19801636, 10446294

3004. Transport of Cis-5, 8-Tetradecadienoic Acid, Active Transport
   ATP [cytosol] + H2O [cytosol] + cia-5,8, tetradecadienoic acid [cytosol] => ADP [cytosol] + H+ [cytosol] + Pi [cytosol] + cia-5,8, tetradecadienoic acid [extracellular]
   Evidence: PMID 24653705, 9831619, 5555776, 23104810

3005. Transport of Cis-5, 8-Tetradecadienoic Acid, Diffusion
   cia-5,8, tetradecadienoic acid [cytosol] <=> cia-5,8, tetradecadienoic acid [extracellular]

3006. Transport of L-Threonate by Active Transport
   ATP [cytosol] + H2O [cytosol] + threonate [cytosol] => ADP [cytosol] + H+ [cytosol] + Pi [cytosol] + threonate [extracellular]
   Evidence: PMID 10420182

3007. Transport of Urocanate
   urocanate [cytosol] <=> urocanate [extracellular]

3008. Transport of W-Hydroxyl Arachidonic Acid, Intracellular
   20-HETE [endoplasmic reticulum] + ATP [endoplasmic reticulum] + H2O [endoplasmic reticulum] => 20-HETE [cytosol] + ADP [endoplasmic reticulum] + H+ [endoplasmic reticulum] + Pi [endoplasmic reticulum]
   Evidence: PMID 24653705, 9831619, 5555776, 23104810

3009. Transport of Acetyl Isoleucine, Intracellular
   Acetyl Isoleucine (Chemspider Id: 9964364) [mitochondria] <=> Acetyl Isoleucine (Chemspider Id: 9964364) [cytosol]

3010. Transport of Acetyl Isoleucine, Extracellular
   Acetyl Isoleucine (Chemspider Id: 9964364) [cytosol] <=> Acetyl Isoleucine (Chemspider Id: 9964364) [extracellular]

3011. Transport of Acetyl Leucine, Intracellular
   N-Acetylleucine [mitochondria] <=> N-Acetylleucine [cytosol]

3012. Transport of Acetyl Leucine, Extracellular
   N-Acetylleucine [cytosol] <=> N-Acetylleucine [extracellular]

3013. Transport of Acetyl Homoserine, Intracellular
   Acetylhomoserine [mitochondria] <=> Acetylhomoserine [cytosol]

3014. Transport of Acetyl Homoserine, Extracellular
   Acetylhomoserine [cytosol] <=> Acetylhomoserine [extracellular]

3015. Transport of Estriol
   ATP [cytosol] + estriol [cytosol] + H2O [cytosol] => ADP [cytosol] + estriol [extracellular] + H+ [cytosol] + Pi [cytosol]
   Evidence: PMID 19489700

3016. Intracellular Transport of lysophosphatidic acid
   lysophosphatidic acid [peroxisome] <=> lysophosphatidic acid [cytosol]

3017. Indole Uptake into the Liver
   Indole [extracellular] => Indole [cytosol]
   Evidence: PMID 21343587

3018. P-Cresol Uptake into the Liver
   P-Cresol [extracellular] => P-Cresol [cytosol]
   Evidence: PMID 21343587

3019. Secretion of P-Cresol Sulfate
   P-Cresol Sulfate [cytosol] <=> P-Cresol Sulfate [extracellular]
   Evidence: PMID 21343587

3020. 3-hydroxycinnamic acid Uptake
   3-hydroxycinnamic acid [extracellular] <=> 3-hydroxycinnamic acid [cytosol]
   Evidence: PMID 12904817, 12663291

3021. Transport of Metanephrine
   L-metanephrine [extracellular] <=> L-metanephrine [cytosol]
   Evidence: PMID 24870542

3022. Transport of Trehalose, Reversible
   trehalose [extracellular] <=> trehalose [cytosol]
   Evidence: PMID 12065209

3023. Transport of 16Alpha-Hydroxyestrone
   16alpha-hydroxyestrone [cytosol] <=> 16alpha-hydroxyestrone [extracellular]
   Evidence: PMID 24870542

3024. Transport of Maltotetraose, Reversible
   maltotetraose [extracellular] <=> maltotetraose [cytosol]
   Evidence: PMID 24870542

3025. Transport of 6,7-Dihydrobiopterin
   dihydrobiopterin [cytosol] <=> dihydrobiopterin [extracellular]
   Evidence: PMID 24870542

3026. Transport of AlaArgCys, Extracellular
   H+ [extracellular] + Alanyl-Arginyl-Cysteine [extracellular] <=> H+ [cytosol] + Alanyl-Arginyl-Cysteine [cytosol]
   Genes: SLC15A1 or SLC15A2

3027. Transport of AlaArgGly, Extracellular
   H+ [extracellular] + Alanyl-Arginyl-Glycine [extracellular] <=> H+ [cytosol] + Alanyl-Arginyl-Glycine [cytosol]
   Genes: SLC15A1 or SLC15A2

3028. Transport of AlaAsnLeu, Extracellular
   H+ [extracellular] + Alanyl-Asparaginyl-Leucine [extracellular] <=> H+ [cytosol] + Alanyl-Asparaginyl-Leucine [cytosol]
   Genes: SLC15A1 or SLC15A2

3029. Transport of AlaGlyLys, Extracellular
   H+ [extracellular] + Alanyl-Glycyl-Lysine [extracellular] <=> H+ [cytosol] + Alanyl-Glycyl-Lysine [cytosol]
   Genes: SLC15A1 or SLC15A2

3030. Transport of AlaHisAla, Extracellular
   H+ [extracellular] + Alanyl-Histidyl-Alanine [extracellular] <=> H+ [cytosol] + Alanyl-Histidyl-Alanine [cytosol]
   Genes: SLC15A1 or SLC15A2

3031. Transport of AlaLysThr, Extracellular
   H+ [extracellular] + Alanyl-Lysine-Threonine [extracellular] <=> H+ [cytosol] + Alanyl-Lysine-Threonine [cytosol]
   Genes: SLC15A1 or SLC15A2

3032. Transport of ArgAlaAla, Extracellular
   H+ [extracellular] + Arginyl-Alanyl-Alanine [extracellular] <=> H+ [cytosol] + Arginyl-Alanyl-Alanine [cytosol]
   Genes: SLC15A1 or SLC15A2

3033. Transport of ArgAlaPhe, Extracellular
   H+ [extracellular] + Arginyl-Alanine-Phenylalanine [extracellular] <=> H+ [cytosol] + Arginyl-Alanine-Phenylalanine [cytosol]
   Genes: SLC15A1 or SLC15A2

3034. Transport of ArgAlaThr, Extracellular
   H+ [extracellular] + Arginyl-Alanyl-Threonine [extracellular] <=> H+ [cytosol] + Arginyl-Alanyl-Threonine [cytosol]
   Genes: SLC15A1 or SLC15A2

3035. Transport of ArgArg, Extracellular
   H+ [extracellular] + Arginyl-Arginine [extracellular] <=> H+ [cytosol] + Arginyl-Arginine [cytosol]
   Genes: SLC15A1 or SLC15A2

3036. Transport of ArgArgLys, Extracellular
   H+ [extracellular] + Arginyl-Arginyl-Lysine [extracellular] <=> H+ [cytosol] + Arginyl-Arginyl-Lysine [cytosol]
   Genes: SLC15A1 or SLC15A2

3037. Transport of ArgArgMet, Extracellular
   H+ [extracellular] + Arginyl-Arginyl-Metheonine [extracellular] <=> H+ [cytosol] + Arginyl-Arginyl-Metheonine [cytosol]
   Genes: SLC15A1 or SLC15A2

3038. Transport of ArgCysGly, Extracellular
   H+ [extracellular] + Arginyl-Cystinyl-Glycine [extracellular] <=> H+ [cytosol] + Arginyl-Cystinyl-Glycine [cytosol]
   Genes: SLC15A1 or SLC15A2

3039. Transport of ArgCysSer, Extracellular
   H+ [extracellular] + Arginyl-Cystinyl-Serine [extracellular] <=> H+ [cytosol] + Arginyl-Cystinyl-Serine [cytosol]
   Genes: SLC15A1 or SLC15A2

3040. Transport of ArgGluGlu, Extracellular
   H+ [extracellular] + Arginyl-Glutamyl-Glutamate [extracellular] <=> H+ [cytosol] + Arginyl-Glutamyl-Glutamate [cytosol]
   Genes: SLC15A1 or SLC15A2

3041. Transport of ArgGluPro, Extracellular
   H+ [extracellular] + Arginyl-Glutamyl-Proline [extracellular] <=> H+ [cytosol] + Arginyl-Glutamyl-Proline [cytosol]
   Genes: SLC15A1 or SLC15A2

3042. Transport of ArgGlyGly, Extracellular
   H+ [extracellular] + Arginyl-Glycyl-Glycine [extracellular] <=> H+ [cytosol] + Arginyl-Glycyl-Glycine [cytosol]
   Genes: SLC15A1 or SLC15A2

3043. Transport of ArgHisThr, Extracellular
   H+ [extracellular] + Arginyl-Histidyl-Threonine [extracellular] <=> H+ [cytosol] + Arginyl-Histidyl-Threonine [cytosol]
   Genes: SLC15A1 or SLC15A2

3044. Transport of ArgLeuPhe, Extracellular
   H+ [extracellular] + Arginyl-Leucyl-Phenylalanine [extracellular] <=> H+ [cytosol] + Arginyl-Leucyl-Phenylalanine [cytosol]
   Genes: SLC15A1 or SLC15A2

3045. Transport of ArgLysAsp, Extracellular
   H+ [extracellular] + Arginyl-Lysyl-Aspartate [extracellular] <=> H+ [cytosol] + Arginyl-Lysyl-Aspartate [cytosol]
   Genes: SLC15A1 or SLC15A2

3046. Transport of ArgPheArg, Extracellular
   H+ [extracellular] + Arginyl-Phenylalanine-Arginine [extracellular] <=> H+ [cytosol] + Arginyl-Phenylalanine-Arginine [cytosol]
   Genes: SLC15A1 or SLC15A2

3047. Transport of ArgProMet, Extracellular
   H+ [extracellular] + Arginyl-Prolyl-Methionine [extracellular] <=> H+ [cytosol] + Arginyl-Prolyl-Methionine [cytosol]
   Genes: SLC15A1 or SLC15A2

3048. Transport of ArgProThr, Extracellular
   H+ [extracellular] + Arginyl-Prolyl-Threonine [extracellular] <=> H+ [cytosol] + Arginyl-Prolyl-Threonine [cytosol]
   Genes: SLC15A1 or SLC15A2

3049. Transport of ArgSerSer, Extracellular
   H+ [extracellular] + Arginyl-Seryl-Serine [extracellular] <=> H+ [cytosol] + Arginyl-Seryl-Serine [cytosol]
   Genes: SLC15A1 or SLC15A2

3050. Transport of ArgTyrVal, Extracellular
   H+ [extracellular] + Arginyl-Tyrosyl-Valine [extracellular] <=> H+ [cytosol] + Arginyl-Tyrosyl-Valine [cytosol]
   Genes: SLC15A1 or SLC15A2

3051. Transport of ArgValCys, Extracellular
   H+ [extracellular] + Arginyl-Valyl-Cysteine [extracellular] <=> H+ [cytosol] + Arginyl-Valyl-Cysteine [cytosol]
   Genes: SLC15A1 or SLC15A2

3052. Transport of ArgValTrp, Extracellular
   H+ [extracellular] + Arginyl-Valyl-Tryptophan [extracellular] <=> H+ [cytosol] + Arginyl-Valyl-Tryptophan [cytosol]
   Genes: SLC15A1 or SLC15A2

3053. Transport of AsnAsnArg, Extracellular
   H+ [extracellular] + Asparaginyl-Asparaginyl-Arginine [extracellular] <=> H+ [cytosol] + Asparaginyl-Asparaginyl-Arginine [cytosol]
   Genes: SLC15A1 or SLC15A2

3054. Transport of AsnCysCys, Extracellular
   H+ [extracellular] + Asparaginyl-Cysteinyl-Cysteine [extracellular] <=> H+ [cytosol] + Asparaginyl-Cysteinyl-Cysteine [cytosol]
   Genes: SLC15A1 or SLC15A2

3055. Transport of AsnMetPro, Extracellular
   H+ [extracellular] + Asparaginyl-Methionyl-Proline [extracellular] <=> H+ [cytosol] + Asparaginyl-Methionyl-Proline [cytosol]
   Genes: SLC15A1 or SLC15A2

3056. Transport of AsnPheAsp, Extracellular
   H+ [extracellular] + Asparaginyl-Phenylalanyl-Aspartate [extracellular] <=> H+ [cytosol] + Asparaginyl-Phenylalanyl-Aspartate [cytosol]
   Genes: SLC15A1 or SLC15A2

3057. Transport of AsnPheCys, Extracellular
   H+ [extracellular] + Asparaginyl-Phenylalanyl-Cysteine [extracellular] <=> H+ [cytosol] + Asparaginyl-Phenylalanyl-Cysteine [cytosol]
   Genes: SLC15A1 or SLC15A2

3058. Transport of AsnTyrGly, Extracellular
   H+ [extracellular] + Asparaginyl-Tyrosyl-Glycine [extracellular] <=> H+ [cytosol] + Asparaginyl-Tyrosyl-Glycine [cytosol]
   Genes: SLC15A1 or SLC15A2

3059. Transport of AsnTyrPhe, Extracellular
   H+ [extracellular] + Asparaginyl-Tyrosyl-Phenylalanine [extracellular] <=> H+ [cytosol] + Asparaginyl-Tyrosyl-Phenylalanine [cytosol]
   Genes: SLC15A1 or SLC15A2

3060. Transport of AsnTyrThr, Extracellular
   H+ [extracellular] + Asparaginyl-Tyrosyl-Threonine [extracellular] <=> H+ [cytosol] + Asparaginyl-Tyrosyl-Threonine [cytosol]
   Genes: SLC15A1 or SLC15A2

3061. Transport of AspAlaArg, Extracellular
   H+ [extracellular] + Aspartyl-Alanyl-Arginine [extracellular] <=> H+ [cytosol] + Aspartyl-Alanyl-Arginine [cytosol]
   Genes: SLC15A1 or SLC15A2

3062. Transport of AspAsnGlu, Extracellular
   H+ [extracellular] + Aspartyl-Asparaginyl-Glutamate [extracellular] <=> H+ [cytosol] + Aspartyl-Asparaginyl-Glutamate [cytosol]
   Genes: SLC15A1 or SLC15A2

3063. Transport of AspGlu, Extracellular
   H+ [extracellular] + Aspartyl-Glutamate [extracellular] <=> H+ [cytosol] + Aspartyl-Glutamate [cytosol]
   Genes: SLC15A1 or SLC15A2

3064. Transport of AspGluPro, Extracellular
   H+ [extracellular] + Aspartyl-Glutamyl-Proline [extracellular] <=> H+ [cytosol] + Aspartyl-Glutamyl-Proline [cytosol]
   Genes: SLC15A1 or SLC15A2

3065. Transport of AspGluTrp, Extracellular
   H+ [extracellular] + Aspartyl-Glutamyl-Tryptophan [extracellular] <=> H+ [cytosol] + Aspartyl-Glutamyl-Tryptophan [cytosol]
   Genes: SLC15A1 or SLC15A2

3066. Transport of AspHisCys, Extracellular
   H+ [extracellular] + Aspartyl-Histidyl-Cysteine [extracellular] <=> H+ [cytosol] + Aspartyl-Histidyl-Cysteine [cytosol]
   Genes: SLC15A1 or SLC15A2

3067. Transport of AspHisPro, Extracellular
   H+ [extracellular] + Aspartyl-Histidyl-Proline [extracellular] <=> H+ [cytosol] + Aspartyl-Histidyl-Proline [cytosol]
   Genes: SLC15A1 or SLC15A2

3068. Transport of AspLysGlu, Extracellular
   H+ [extracellular] + Aspartyl-Lysyl-Glutamate [extracellular] <=> H+ [cytosol] + Aspartyl-Lysyl-Glutamate [cytosol]
   Genes: SLC15A1 or SLC15A2

3069. Transport of AspLysHis, Extracellular
   H+ [extracellular] + Aspartyl-Lysyl-Histidine [extracellular] <=> H+ [cytosol] + Aspartyl-Lysyl-Histidine [cytosol]
   Genes: SLC15A1 or SLC15A2

3070. Transport of AspMetAsp, Extracellular
   H+ [extracellular] + Aspartyl-Methionyl-Aspartate [extracellular] <=> H+ [cytosol] + Aspartyl-Methionyl-Aspartate [cytosol]
   Genes: SLC15A1 or SLC15A2

3071. Transport of AspProLys, Extracellular
   H+ [extracellular] + Aspartyl-Prolyl-Lysine [extracellular] <=> H+ [cytosol] + Aspartyl-Prolyl-Lysine [cytosol]
   Genes: SLC15A1 or SLC15A2

3072. Transport of AspValAsn, Extracellular
   H+ [extracellular] + Aspartyl-Valyl-Asparagine [extracellular] <=> H+ [cytosol] + Aspartyl-Valyl-Asparagine [cytosol]
   Genes: SLC15A1 or SLC15A2

3073. Transport of CysAsnMet, Extracellular
   H+ [extracellular] + Cystyl-Asparaginyl-Methionine [extracellular] <=> H+ [cytosol] + Cystyl-Asparaginyl-Methionine [cytosol]
   Genes: SLC15A1 or SLC15A2

3074. Transport of CysAspPhe, Extracellular
   H+ [extracellular] + Cystyl-Aspartyl-Phenylalanine [extracellular] <=> H+ [cytosol] + Cystyl-Aspartyl-Phenylalanine [cytosol]
   Genes: SLC15A1 or SLC15A2

3075. Transport of CysCys, Extracellular
   H+ [extracellular] + Cystyl-Cysteine [extracellular] <=> H+ [cytosol] + Cystyl-Cysteine [cytosol]
   Genes: SLC15A1 or SLC15A2

3076. Transport of CysGlnMet, Extracellular
   H+ [extracellular] + Cystyl-Glutaminyl-Methionine [extracellular] <=> H+ [cytosol] + Cystyl-Glutaminyl-Methionine [cytosol]
   Genes: SLC15A1 or SLC15A2

3077. Transport of CysGluHis, Extracellular
   H+ [extracellular] + Cystyl-Glutamyl-Histidine [extracellular] <=> H+ [cytosol] + Cystyl-Glutamyl-Histidine [cytosol]
   Genes: SLC15A1 or SLC15A2

3078. Transport of CysGluTrp, Extracellular
   H+ [extracellular] + Cystyl-Glutamyl-Tryptophan [extracellular] <=> H+ [cytosol] + Cystyl-Glutamyl-Tryptophan [cytosol]
   Genes: SLC15A1 or SLC15A2

3079. Transport of CysLeuThr, Extracellular
   H+ [extracellular] + Cystyl-Leucyl-Threonine [extracellular] <=> H+ [cytosol] + Cystyl-Leucyl-Threonine [cytosol]
   Genes: SLC15A1 or SLC15A2

3080. Transport of CysSerMet, Extracellular
   H+ [extracellular] + Cystyl-Seryl-Methionine [extracellular] <=> H+ [cytosol] + Cystyl-Seryl-Methionine [cytosol]
   Genes: SLC15A1 or SLC15A2

3081. Transport of CysTyrAsn, Extracellular
   H+ [extracellular] + Cystyl-Tyrosyl-Asparagine [extracellular] <=> H+ [cytosol] + Cystyl-Tyrosyl-Asparagine [cytosol]
   Genes: SLC15A1 or SLC15A2

3082. Transport of GlnAsnGln, Extracellular
   H+ [extracellular] + Glutaminyl-Asparaginyl-Glutamine [extracellular] <=> H+ [cytosol] + Glutaminyl-Asparaginyl-Glutamine [cytosol]
   Genes: SLC15A1 or SLC15A2

3083. Transport of GlnHisHis, Extracellular
   H+ [extracellular] + Glutaminyl-Histidyl-Histidine [extracellular] <=> H+ [cytosol] + Glutaminyl-Histidyl-Histidine [cytosol]
   Genes: SLC15A1 or SLC15A2

3084. Transport of GlnHisLys, Extracellular
   H+ [extracellular] + Glutaminyl-Histidyl-Lysine [extracellular] <=> H+ [cytosol] + Glutaminyl-Histidyl-Lysine [cytosol]
   Genes: SLC15A1 or SLC15A2

3085. Transport of GlnLysLys, Extracellular
   H+ [extracellular] + Glutaminyl-Lysyl-Lysine [extracellular] <=> H+ [cytosol] + Glutaminyl-Lysyl-Lysine [cytosol]
   Genes: SLC15A1 or SLC15A2

3086. Transport of GlnLysTrp, Extracellular
   H+ [extracellular] + Glutaminyl-Lysyl-Tryptophan [extracellular] <=> H+ [cytosol] + Glutaminyl-Lysyl-Tryptophan [cytosol]
   Genes: SLC15A1 or SLC15A2

3087. Transport of GlnProGlu, Extracellular
   H+ [extracellular] + Glutaminyl-Prolyl-Glutamate [extracellular] <=> H+ [cytosol] + Glutaminyl-Prolyl-Glutamate [cytosol]
   Genes: SLC15A1 or SLC15A2

3088. Transport of GlnTrpGlu, Extracellular
   H+ [extracellular] + Glutaminyl-Tryptophanyl-Glutamate [extracellular] <=> H+ [cytosol] + Glutaminyl-Tryptophanyl-Glutamate [cytosol]
   Genes: SLC15A1 or SLC15A2

3089. Transport of GlnTyrLeu, Extracellular
   H+ [extracellular] + Glutaminyl-Tyrosyl-Leucine [extracellular] <=> H+ [cytosol] + Glutaminyl-Tyrosyl-Leucine [cytosol]
   Genes: SLC15A1 or SLC15A2

3090. Transport of GluArgLeu, Extracellular
   H+ [extracellular] + Glutamyl-Arginyl-Leucine [extracellular] <=> H+ [cytosol] + Glutamyl-Arginyl-Leucine [cytosol]
   Genes: SLC15A1 or SLC15A2

3091. Transport of GluAsnLeu, Extracellular
   H+ [extracellular] + Glutamyl-Asparaginyl-Leucine [extracellular] <=> H+ [cytosol] + Glutamyl-Asparaginyl-Leucine [cytosol]
   Genes: SLC15A1 or SLC15A2

3092. Transport of GluGlu, Extracellular
   H+ [extracellular] + Glutamyl-Glutamate [extracellular] <=> H+ [cytosol] + Glutamyl-Glutamate [cytosol]
   Genes: SLC15A1 or SLC15A2

3093. Transport of GluIleLys, Extracellular
   H+ [extracellular] + Glutamyl-Isoleucyl-Lysine [extracellular] <=> H+ [cytosol] + Glutamyl-Isoleucyl-Lysine [cytosol]
   Genes: SLC15A1 or SLC15A2

3094. Transport of GluLeu, Extracellular
   H+ [extracellular] + Glutamyl-Leucine [extracellular] <=> H+ [cytosol] + Glutamyl-Leucine [cytosol]
   Genes: SLC15A1 or SLC15A2

3095. Transport of GluMet, Extracellular
   H+ [extracellular] + Glutamyl-Methionine [extracellular] <=> H+ [cytosol] + Glutamyl-Methionine [cytosol]
   Genes: SLC15A1 or SLC15A2

3096. Transport of GluMetHis, Extracellular
   H+ [extracellular] + Glutamyl-Methioninyl-Histidine [extracellular] <=> H+ [cytosol] + Glutamyl-Methioninyl-Histidine [cytosol]
   Genes: SLC15A1 or SLC15A2

3097. Transport of GluThr, Extracellular
   H+ [extracellular] + Glutamyl-Threonine [extracellular] <=> H+ [cytosol] + Glutamyl-Threonine [cytosol]
   Genes: SLC15A1 or SLC15A2

3098. Transport of GluThrLys, Extracellular
   H+ [extracellular] + Glutamyl-Threonyl-Lysine [extracellular] <=> H+ [cytosol] + Glutamyl-Threonyl-Lysine [cytosol]
   Genes: SLC15A1 or SLC15A2

3099. Transport of GluTrpAla, Extracellular
   H+ [extracellular] + Glutamyl-Tryptophanyl-Alanine [extracellular] <=> H+ [cytosol] + Glutamyl-Tryptophanyl-Alanine [cytosol]
   Genes: SLC15A1 or SLC15A2

3100. Transport of GlyHisAsn, Extracellular
   H+ [extracellular] + Glycyl-Histidyl-Asparagine [extracellular] <=> H+ [cytosol] + Glycyl-Histidyl-Asparagine [cytosol]
   Genes: SLC15A1 or SLC15A2

3101. Transport of GlyHisLys, Extracellular
   H+ [extracellular] + Glycyl-Histidyl-Lysine [extracellular] <=> H+ [cytosol] + Glycyl-Histidyl-Lysine [cytosol]
   Genes: SLC15A1 or SLC15A2

3102. Transport of GlyLysCys, Extracellular
   H+ [extracellular] + Glycyl-Lysyl-Cysteine [extracellular] <=> H+ [cytosol] + Glycyl-Lysyl-Cysteine [cytosol]
   Genes: SLC15A1 or SLC15A2

3103. Transport of GlyLysPhe, Extracellular
   H+ [extracellular] + Glycyl-Lysyl-Phenylalanine [extracellular] <=> H+ [cytosol] + Glycyl-Lysyl-Phenylalanine [cytosol]
   Genes: SLC15A1 or SLC15A2

3104. Transport of GlyTyrLys, Extracellular
   H+ [extracellular] + Glycyl-Tyrosyl-Lysine [extracellular] <=> H+ [cytosol] + Glycyl-Tyrosyl-Lysine [cytosol]
   Genes: SLC15A1 or SLC15A2

3105. Transport of GlyValHis, Extracellular
   H+ [extracellular] + Glycyl-Valyl-Histidine [extracellular] <=> H+ [cytosol] + Glycyl-Valyl-Histidine [cytosol]
   Genes: SLC15A1 or SLC15A2